# One carbon pool by folate - Gordonia sp. JH63
KEGG pathway goj00670
Organism: Gordonia sp. JH63 (Prokaryotes > Bacteria > Actinomycetota > Gordonia)
Genes are placed on KEGG's reference pathway by orthology. The organism may not use every step.
Class: Metabolism > Metabolism of cofactors and vitamins

[Betaine biosynthesis, choline => betaine (module M00555, complete in this genome)]
1) Choline => Betaine aldehyde. Choline + Oxygen <=> Betaine aldehyde + Hydrogen peroxide (R01022, EC 1.1.3.17). Catalysed by choline oxidase: GR168_04010.
2) Betaine aldehyde => Betaine. Betaine aldehyde + NAD+ + H2O <=> Betaine + NADH + 2 H+ (R02565, EC 1.2.1.8). Catalysed by betaine-aldehyde dehydrogenase: GR168_04015. Alternatively: Betaine aldehyde + NADP+ + H2O <=> Betaine + NADPH + 2 H+ (R02566, EC 1.2.1.8). Catalysed by betaine-aldehyde dehydrogenase: GR168_04015. Alternatively: Betaine aldehyde + Oxygen + H2O <=> Betaine + Hydrogen peroxide (R08211, EC 1.1.3.17). Catalysed by choline oxidase: GR168_04010.

[Methionine degradation (module M00035, complete in this genome)]
1) L-Methionine => S-Adenosyl-L-methionine. Orthophosphate + Diphosphate + S-Adenosyl-L-methionine <=> ATP + L-Methionine + H2O (R00177, EC 2.5.1.6). Catalysed by S-adenosylmethionine synthetase: GR168_11130.
2) S-Adenosyl-L-methionine => S-Adenosyl-L-homocysteine. S-Adenosyl-L-methionine + DNA cytosine <=> S-Adenosyl-L-homocysteine + 5-Methylcytosine in DNA (R04858, EC 2.1.1.37). Catalysed by DNA (cytosine-5)-methyltransferase 1: GR168_12660, GR168_23425.
3) S-Adenosyl-L-homocysteine => L-Homocysteine. S-Adenosyl-L-homocysteine + H2O <=> Adenosine + L-Homocysteine (R00192, EC 3.13.2.1). Catalysed by adenosylhomocysteinase: GR168_17190.
4) L-Serine + L-Homocysteine => L-Cystathionine. L-Serine + L-Homocysteine <=> L-Cystathionine + H2O (R01290, EC 4.2.1.22). Catalysed by cystathionine beta-synthase: GR168_07570.

[C1-unit interconversion, prokaryotes (module M00140, partly present)]
1) Tetrahydrofolate <=> 5,10-Methylenetetrahydrofolate. 5,10-Methylenetetrahydrofolate + Glycine + H2O <=> Tetrahydrofolate + L-Serine (R00945, EC 2.1.2.1). Catalysed by glycine hydroxymethyltransferase: GR168_07745, GR168_09030.
2) 5,10-Methylenetetrahydrofolate <=> 5,10-Methenyltetrahydrofolate. 5,10-Methylenetetrahydrofolate + NADP+ <=> 5,10-Methenyltetrahydrofolate + NADPH (R01220, EC 1.5.1.5). Catalysed by methylenetetrahydrofolate dehydrogenase (NADP+) / methenyltetrahydrofolate cyclohydrolase: GR168_08120.
3) 5,10-Methenyltetrahydrofolate <=> 10-Formyltetrahydrofolate. 5,10-Methenyltetrahydrofolate + H2O <=> 10-Formyltetrahydrofolate + H+ (R01655, EC 3.5.4.9). Catalysed by methylenetetrahydrofolate dehydrogenase (NADP+) / methenyltetrahydrofolate cyclohydrolase: GR168_08120.
4) 10-Formyltetrahydrofolate <=> Tetrahydrofolate. Reaction R00943. No gene is listed for this step.

[Further reactions]
  Tetrahydrofolate + N,N-Dimethylglycine => 5,10-Methylenetetrahydrofolate + Sarcosine. N,N-Dimethylglycine + Tetrahydrofolate + Oxygen <=> Sarcosine + 5,10-Methylenetetrahydrofolate + Hydrogen peroxide (R01564, EC 1.5.3.10). Catalysed by dimethylglycine oxidase: GR168_06080.
  5-Methyltetrahydrofolate <=> Tetrahydrofolate. 5-Methyltetrahydrofolate + L-Homocysteine <=> Tetrahydrofolate + L-Methionine (R00946, EC 2.1.1.13). Catalysed by 5-methyltetrahydrofolate--homocysteine methyltransferase: metH (GR168_11590).
  Tetrahydrofolate <=> 5,10-Methylenetetrahydrofolate. [Protein]-S8-aminomethyldihydrolipoyllysine + Tetrahydrofolate <=> Dihydrolipoylprotein + 5,10-Methylenetetrahydrofolate + Ammonia (R04125, EC 2.1.2.10). Catalysed by glycine cleavage system T protein (aminomethyltransferase): gcvT (GR168_14760).
  5,10-Methylenetetrahydrofolate <=> Dihydrofolate. dUMP + 5,10-Methylenetetrahydrofolate <=> Dihydrofolate + dTMP (R02101, EC 2.1.1.45). Catalysed by thymidylate synthase: GR168_10310.
  Dihydrofolate <=> Tetrahydrofolate. Tetrahydrofolate + NAD+ <=> Dihydrofolate + NADH + H+ (R00936, EC 1.5.1.3). Catalysed by dihydrofolate reductase: GR168_10315.
  Dihydrofolate <=> Tetrahydrofolate. Tetrahydrofolate + NADP+ <=> Dihydrofolate + NADPH + H+ (R00939, EC 1.5.1.3). Catalysed by dihydrofolate reductase: GR168_10315.
  5,10-Methylenetetrahydrofolate <=> Tetrahydrofolate. 5,10-Methylenetetrahydrofolate + dUMP + NADPH + H+ <=> Tetrahydrofolate + dTMP + NADP+ (R06613, EC 2.1.1.148). Catalysed by thymidylate synthase (FAD): GR168_10335.
  5,10-Methylenetetrahydrofolate => 5-Methyltetrahydrofolate. 5-Methyltetrahydrofolate + NAD+ <=> 5,10-Methylenetetrahydrofolate + NADH + H+ (R07168, EC 1.5.1.54). Catalysed by methylenetetrahydrofolate reductase (NADH): GR168_14560.
  5,10-Methenyltetrahydrofolate => Folinic acid. Folinic acid <=> 5,10-Methenyltetrahydrofolate + H2O (R02300, EC 2.1.2.10). Catalysed by glycine cleavage system T protein (aminomethyltransferase): gcvT.
  Folinic acid => 5,10-Methenyltetrahydrofolate. ATP + Folinic acid + H+ <=> ADP + Orthophosphate + 5,10-Methenyltetrahydrofolate (R02301, EC 6.3.3.2). Catalysed by 5-formyltetrahydrofolate cyclo-ligase: GR168_06690.
  5,10-Methenyltetrahydrofolate => Tetrahydrofolate. 5'-Phosphoribosylglycinamide + 5,10-Methenyltetrahydrofolate + H2O <=> 5'-Phosphoribosyl-N-formylglycinamide + Tetrahydrofolate (R04326, EC 2.1.2.2). Catalysed by phosphoribosylglycinamide formyltransferase 1: GR168_06455.
  10-Formyltetrahydrofolate => Tetrahydrofolate. 10-Formyltetrahydrofolate + H2O <=> Formate + Tetrahydrofolate (R00944, EC 3.5.1.10). Catalysed by formyltetrahydrofolate deformylase: purU (GR168_03660), purU (GR168_06085).
  10-Formyltetrahydrofolate <=> Tetrahydrofolate. 10-Formyltetrahydrofolate + 5'-Phosphoribosylglycinamide <=> Tetrahydrofolate + 5'-Phosphoribosyl-N-formylglycinamide (R04325, EC 2.1.2.2). Catalysed by phosphoribosylglycinamide formyltransferase 1: GR168_06455.
  10-Formyltetrahydrofolate <=> Tetrahydrofolate. 10-Formyltetrahydrofolate + 1-(5'-Phosphoribosyl)-5-amino-4-imidazolecarboxamide <=> Tetrahydrofolate + 1-(5'-Phosphoribosyl)-5-formamido-4-imidazolecarboxamide (R04560, EC 2.1.2.3). Catalysed by phosphoribosylaminoimidazolecarboxamide formyltransferase / IMP cyclohydrolase: purH (GR168_06460).
  Folate => Tetrahydrofolate. Tetrahydrofolate + 2 NAD+ <=> Folate + 2 NADH + 2 H+ (R00937, EC 1.5.1.3). Catalysed by dihydrofolate reductase: GR168_10315.
  Folate => Tetrahydrofolate. Tetrahydrofolate + 2 NADP+ <=> Folate + 2 NADPH + 2 H+ (R00940, EC 1.5.1.3). Catalysed by dihydrofolate reductase: GR168_10315.
  Folate <=> Dihydrofolate. Dihydrofolate + NAD+ <=> Folate + NADH + H+ (R02235, EC 1.5.1.3). Catalysed by dihydrofolate reductase: GR168_10315.
  Folate <=> Dihydrofolate. Dihydrofolate + NADP+ <=> Folate + NADPH + H+ (R02236, EC 1.5.1.3). Catalysed by dihydrofolate reductase: GR168_10315.

[Other genes on the map]
  gcvP (GR168_13275): (GenBank) aminomethyl-transferring glycine dehydrogenase [K00281; EC 1.4.4.2]
  lpdA (GR168_03505): (GenBank) dihydrolipoyl dehydrogenase [K00382; EC 1.8.1.4]
  lpdA (GR168_21965): (GenBank) dihydrolipoyl dehydrogenase [K00382; EC 1.8.1.4]
  gcvH (GR168_13300): (GenBank) glycine cleavage system protein GcvH [K02437]

[Modules complete in this genome]
  Tetrahydrofolate biosynthesis, GTP => THF (M00126)
  Methionine degradation (M00035)
  Betaine biosynthesis, choline => betaine (M00555)
  Glycine cleavage system (M00621)
